Riboflavin metabolism in Saccharomyces cerevisiae S288C
Subsystem of The Consensus Genome-Scale Metabolic Model of Yeast (sys-bio/temp-biomodels), a genome-scale metabolic model of Saccharomyces cerevisiae S288C. It holds 13 reactions and 13 genes.
The model file names no subsystems; reactions are grouped by the subsystem or pathway that their identifiers have in BiGG, VMH, KEGG or MetaCyc, so a group may be only a fragment of its pathway.

reaction | equation | compartment | EC | gene rule | PMID
r_0038: 3,4-dihydroxy-2-butanone-4-phosphate synthase | D-ribulose 5-phosphate → 2-hydroxy-3-oxobutyl phosphate + formate + H+ | cytoplasm | 4.1.99.12 | RIB3 [YDR487C] | -
r_0967: riboflavin synthase | 2-hydroxy-3-oxobutyl phosphate + 5-amino-6-(D-ribitylamino)uracil → 6,7-dimethyl-8-(1-D-ribityl)lumazine + H+ + 2 H2O + phosphate | cytoplasm | 2.5.1.78 | RIB4 [YOL143C] | -
r_0968: riboflavin synthase | 2 6,7-dimethyl-8-(1-D-ribityl)lumazine + H+ → 5-amino-6-(D-ribitylamino)uracil + riboflavin | cytoplasm | 2.5.1.9 | RIB5 [YBR256C] | -
r_0965: riboflavin kinase | ATP + riboflavin → ADP + FMN + H+ | cytoplasm | 2.7.1.26 | FMN1 [YDR236C] | -
r_0440: FMN adenylyltransferase | ATP + FMN + H+ → diphosphate + FAD | cytoplasm | 2.7.7.2 | FAD1 [YDL045C] | -
r_4216: riboflavin-5-phosphate phosphohydrolase | FMN + H2O ⇌ phosphate + riboflavin | cytoplasm | 3.1.3.2 | DIA3 [YDL024C] | -
r_0116: acid phosphatase (secreted) | FMN + H2O → phosphate + riboflavin | extracellular | 3.1.3.2 | PHO5 [YBR093C] or PHO11 [YAR071W] or PHO3 [YBR092C] or PHO12 [YHR215W] | -
r_0525: GTP cyclohydrolase II | GTP + 3 H2O → 2,5-diamino-4-hydroxy-6-(5-phosphoribosylamino)pyrimidine + diphosphate + formate + 2 H+ | cytoplasm | 3.5.4.25 | RIB1 [YBL033C] | -
r_0015: 2,5-diamino-6-ribosylamino-4(3H)-pyrimidinone 5'-phosphate reductase (NADPH) | 2,5-diamino-4-hydroxy-6-(5-phosphoribosylamino)pyrimidine + H+ + NADPH → 2,5-diamino-6-(5-phosphono)ribitylamino-4(3H)-pyrimidinone + NADP(+) | cytoplasm | 1.1.1.302 | RIB7 [YBR153W] | -
r_0014: 2,5-diamino-6-ribitylamino-4(3H)-pyrimidinone 5'-phosphate deaminase | 2,5-diamino-6-(5-phosphono)ribitylamino-4(3H)-pyrimidinone + H+ + H2O → 5-amino-6-(5-phosphoribitylamino)uracil + ammonium | cytoplasm | 3.5.4.26, 5.4.99.28 | RIB2 [YOL066C] | -
r_2030: pyrimidine phosphatase | 5-amino-6-(5-phosphoribitylamino)uracil + H2O → 5-amino-6-(D-ribitylamino)uracil + phosphate | cytoplasm | - | - | -
r_0966: riboflavin kinase | ATP + riboflavin → ADP + FMN + H+ | mitochondrion | 2.7.1.26 | FMN1 [YDR236C] | -
r_1790: FMN adenylyltransferase | ATP + FMN + H+ → diphosphate + FAD | mitochondrion | - | FAD1 [YDL045C] | -